filtered-Reactions.tbl (DriesClose/Validation-PaRMMoSaHN): pyruvate fermentation to butanol II (engineered)
Organism: an organism or community that the file does not name
4 reactions and 3 genes.

1. Acetyl-CoA:acetyl-CoA C-acetyltransferase (rxn00178_c0), EC 2.3.1.16, 2.3.1.9
   2 Acetyl-CoA <=> CoA + Acetoacetyl-CoA  (cytosol)
   Genes: EABAIN_08110 or EABAIN_09725
   KEGG R00238; MetaNetX MNXR95194

2. butanal:NAD+ oxidoreductase (CoA-acylating) (rxn00869_c0), EC 1.2.1.57
   NAD + CoA + Butanal <=> H+ + NADH + Butyryl-CoA  (cytosol)
   Genes: EABAIN_11850
   KEGG R01172; MetaNetX MNXR96320

3. butanal:NADP+ oxidoreductase (CoA-acylating) (rxn00870_c0), EC 1.2.1.57
   NADP + CoA + Butanal <=> H+ + NADPH + Butyryl-CoA  (cytosol)
   Genes: EABAIN_11850
   KEGG R01173; MetaNetX MNXR106851

4. butanoyl-CoA:acetyl-CoA C-butanoyltransferase (rxn00874_c0), EC 2.3.1.9, 2.3.1.16
   Acetyl-CoA + Butyryl-CoA <=> CoA + 3-Oxohexanoyl-CoA  (cytosol)
   Genes: EABAIN_08110 or EABAIN_09725
   KEGG R01177; MetaNetX MNXR95196

Genes: EABAIN_08110, EABAIN_09725, EABAIN_11850